# Biosynthesis of cofactors - Macrococcoides canis (part 1 of 2)
KEGG pathway mcak01240
Organism: Macrococcoides canis (Prokaryotes > Bacteria > Bacilli > Macrococcoides)
Derived from the reference map by orthology, which does not show that the pathway is active here.
Class: Pathway map

Riboflavin biosynthesis, plants and bacteria, GTP => riboflavin/FMN/FAD (module M00125, complete in this genome):
1. GTP => 2,5-Diamino-6-(5-phospho-D-ribosylamino)pyrimidin-4(3H)-one. GTP + 4 H2O <=> Formate + 2,5-Diamino-6-(5-phospho-D-ribosylamino)pyrimidin-4(3H)-one + 2 Orthophosphate (R00425, EC 3.5.4.25). Catalysed by 3,4-dihydroxy 2-butanone 4-phosphate synthase / GTP cyclohydrolase II: ribBA (MCCS_18710).
2. 2,5-Diamino-6-(5-phospho-D-ribosylamino)pyrimidin-4(3H)-one => 5-Amino-6-(5'-phosphoribosylamino)uracil. 2,5-Diamino-6-(5-phospho-D-ribosylamino)pyrimidin-4(3H)-one + H2O <=> 5-Amino-6-(5'-phosphoribosylamino)uracil + Ammonia (R03459, EC 3.5.4.26). Catalysed by diaminohydroxyphosphoribosylaminopyrimidine deaminase / 5-amino-6-(5-phosphoribosylamino)uracil reductase: ribD (MCCS_18730).
3. 5-Amino-6-(5'-phosphoribosylamino)uracil => 5-Amino-6-(5'-phospho-D-ribitylamino)uracil. 5-Amino-6-(5'-phospho-D-ribitylamino)uracil + NADP+ <=> 5-Amino-6-(5'-phosphoribosylamino)uracil + NADPH + H+ (R03458, EC 1.1.1.193). Catalysed by diaminohydroxyphosphoribosylaminopyrimidine deaminase / 5-amino-6-(5-phosphoribosylamino)uracil reductase: ribD.
4. 5-Amino-6-(5'-phospho-D-ribitylamino)uracil => 5-Amino-6-(1-D-ribitylamino)uracil. 5-Amino-6-(5'-phospho-D-ribitylamino)uracil + H2O <=> 5-Amino-6-(1-D-ribitylamino)uracil + Orthophosphate (R07280, EC 3.1.3.104). Catalysed by 5-amino-6-(5-phospho-D-ribitylamino)uracil phosphatase: yidA_1 (MCCS_08180).
5. New starting compound: D-Ribulose 5-phosphate => L-3,4-Dihydroxybutan-2-one 4-phosphate. D-Ribulose 5-phosphate <=> L-3,4-Dihydroxybutan-2-one 4-phosphate + Formate (R07281, EC 4.1.99.12). Catalysed by 3,4-dihydroxy 2-butanone 4-phosphate synthase / GTP cyclohydrolase II: ribBA.
6. 5-Amino-6-(1-D-ribitylamino)uracil + L-3,4-Dihydroxybutan-2-one 4-phosphate => 6,7-Dimethyl-8-(D-ribityl)lumazine. 5-Amino-6-(1-D-ribitylamino)uracil + L-3,4-Dihydroxybutan-2-one 4-phosphate <=> 6,7-Dimethyl-8-(D-ribityl)lumazine + 2 H2O + Orthophosphate (R04457, EC 2.5.1.78). Catalysed by 6,7-dimethyl-8-ribityllumazine synthase: ribH (MCCS_18700).
7. 6,7-Dimethyl-8-(D-ribityl)lumazine => Riboflavin. 2 6,7-Dimethyl-8-(D-ribityl)lumazine <=> Riboflavin + 5-Amino-6-(1-D-ribitylamino)uracil (R00066, EC 2.5.1.9). Catalysed by riboflavin synthase: ribE (MCCS_18720).
8. Riboflavin => FMN. ATP + Riboflavin <=> ADP + FMN (R00549, EC 2.7.1.26). Catalysed by riboflavin kinase / FMN adenylyltransferase: ribF (MCCS_10980).
9. FMN => FAD. ATP + FMN <=> Diphosphate + FAD (R00161, EC 2.7.7.2). Catalysed by riboflavin kinase / FMN adenylyltransferase: ribF.

Menaquinone biosynthesis, chorismate (+ polyprenyl-PP) => menaquinol (module M00116, complete in this genome):
1. Chorismate <=> Isochorismate (R01717, EC 5.4.4.2). Catalysed by menaquinone-specific isochorismate synthase: pchA (MCCS_19440).
2. Isochorismate => 2-Succinyl-5-enolpyruvyl-6-hydroxy-3-cyclohexene-1-carboxylate. Isochorismate + 2-Oxoglutarate <=> 2-Succinyl-5-enolpyruvyl-6-hydroxy-3-cyclohexene-1-carboxylate + CO2 (R08165, EC 2.2.1.9). Catalysed by 2-succinyl-5-enolpyruvyl-6-hydroxy-3-cyclohexene-1-carboxylate synthase: menD (MCCS_19430).
3. 2-Succinyl-5-enolpyruvyl-6-hydroxy-3-cyclohexene-1-carboxylate => (1R,6R)-6-Hydroxy-2-succinylcyclohexa-2,4-diene-1-carboxylate. 2-Succinyl-5-enolpyruvyl-6-hydroxy-3-cyclohexene-1-carboxylate <=> (1R,6R)-6-Hydroxy-2-succinylcyclohexa-2,4-diene-1-carboxylate + Pyruvate (R08166, EC 4.2.99.20). Catalysed by 2-succinyl-6-hydroxy-2,4-cyclohexadiene-1-carboxylate synthase: menH (MCCS_19420).
4. (1R,6R)-6-Hydroxy-2-succinylcyclohexa-2,4-diene-1-carboxylate => 2-Succinylbenzoate. 2-Succinylbenzoate + H2O <=> (1R,6R)-6-Hydroxy-2-succinylcyclohexa-2,4-diene-1-carboxylate (R04031, EC 4.2.1.113). Catalysed by o-succinylbenzoate synthase: menC (MCCS_19390).
5. 2-Succinylbenzoate => 2-Succinylbenzoyl-CoA. ATP + 2-Succinylbenzoate + CoA <=> AMP + Diphosphate + 2-Succinylbenzoyl-CoA (R04030, EC 6.2.1.26). Catalysed by o-succinylbenzoate---CoA ligase: menE (MCCS_19400).
6. 2-Succinylbenzoyl-CoA => 1,4-Dihydroxy-2-naphthoyl-CoA. 2-Succinylbenzoyl-CoA <=> 1,4-Dihydroxy-2-naphthoyl-CoA + H2O (R07263, EC 4.1.3.36). Catalysed by naphthoate synthase: menB (MCCS_19410).
7. 1,4-Dihydroxy-2-naphthoyl-CoA => 1,4-Dihydroxy-2-naphthoate. 1,4-Dihydroxy-2-naphthoyl-CoA + H2O <=> 1,4-Dihydroxy-2-naphthoate + CoA (R07262, EC 3.1.2.28). Catalysed by 1,4-dihydroxy-2-naphthoyl-CoA hydrolase: MCCS_07880.
8. 1,4-Dihydroxy-2-naphthoate + all-trans-Polyprenyl diphosphate => Demethylmenaquinol. all-trans-Polyprenyl diphosphate + 1,4-Dihydroxy-2-naphthoate <=> Demethylmenaquinol + Diphosphate + CO2 (R10757, EC 2.5.1.74). Catalysed by 1,4-dihydroxy-2-naphthoate polyprenyltransferase: menA (MCCS_19450).
9. Demethylmenaquinol => Menaquinol. Demethylmenaquinol + S-Adenosyl-L-methionine <=> Menaquinol + S-Adenosyl-L-homocysteine (R09736, EC 2.1.1.163). Catalysed by demethylmenaquinone methyltransferase / 2-methoxy-6-polyprenyl-1,4-benzoquinol methylase: ubiE (MCCS_13090).

Heme biosynthesis, bacteria, glutamyl-tRNA => coproporphyrin III => heme (module M00926, complete in this genome):
1. L-Glutamyl-tRNA(Glu) => (S)-4-Amino-5-oxopentanoate. L-Glutamyl-tRNA(Glu) + NADPH + H+ <=> (S)-4-Amino-5-oxopentanoate + tRNA(Glu) + NADP+ (R04109, EC 1.2.1.70). Catalysed by glutamyl-tRNA reductase: hemA (MCCS_17050).
2. (S)-4-Amino-5-oxopentanoate => 5-Aminolevulinate. 5-Aminolevulinate <=> (S)-4-Amino-5-oxopentanoate (R02272, EC 5.4.3.8). Catalysed by glutamate-1-semialdehyde 2,1-aminomutase: hemL1_1 (MCCS_17000), hemL1_2 (MCCS_20390).
3. 5-Aminolevulinate => Porphobilinogen. 2 5-Aminolevulinate <=> Porphobilinogen + 2 H2O (R00036, EC 4.2.1.24). Catalysed by porphobilinogen synthase: hemB (MCCS_17010).
4. Porphobilinogen => Hydroxymethylbilane. 4 Porphobilinogen + H2O <=> Hydroxymethylbilane + 4 Ammonia (R00084, EC 2.5.1.61). Catalysed by hydroxymethylbilane synthase: hemC (MCCS_17030).
5. Hydroxymethylbilane => Uroporphyrinogen III. Hydroxymethylbilane <=> Uroporphyrinogen III + H2O (R03165, EC 4.2.1.75). Catalysed by uroporphyrinogen-III synthase: MCCS_17020.
6. Uroporphyrinogen III => Coproporphyrinogen III. Uroporphyrinogen III <=> Coproporphyrinogen III + 4 CO2 (R03197, EC 4.1.1.37). Catalysed by uroporphyrinogen decarboxylase: hemE (MCCS_19630).
7. Coproporphyrinogen III => Coproporphyrin III. Coproporphyrinogen III + 3 Oxygen <=> Coproporphyrin III + 3 Hydrogen peroxide (R04178, EC 1.3.3.15). Catalysed by protoporphyrinogen/coproporphyrinogen III oxidase: hemY (MCCS_19610).
8. Coproporphyrin III => Fe-coproporphyrin III. Fe-coproporphyrin III + 2 H+ <=> Coproporphyrin III + Fe2+ (R11329, EC 4.99.1.9). Catalysed by protoporphyrin/coproporphyrin ferrochelatase: hemH (MCCS_19620).
9. Fe-coproporphyrin III => Heme. Fe-coproporphyrin III + 2 Hydrogen peroxide <=> Heme + 2 CO2 + 4 H2O (R11522, EC 1.3.98.5). Catalysed by hydrogen peroxide-dependent heme synthase: MCCS_23810.

Tetrahydrofolate biosynthesis, GTP => THF (module M00126, complete in this genome):
1. GTP => Formamidopyrimidine nucleoside triphosphate. GTP + H2O <=> Formamidopyrimidine nucleoside triphosphate (R00428, EC 3.5.4.16). Catalysed by GTP cyclohydrolase IB: folE2 (MCCS_23940).
2. Formamidopyrimidine nucleoside triphosphate => 2,5-Diaminopyrimidine nucleoside triphosphate. Formamidopyrimidine nucleoside triphosphate + H2O <=> 2,5-Diaminopyrimidine nucleoside triphosphate + Formate (R05046, EC 3.5.4.16). Catalysed by GTP cyclohydrolase IB: folE2.
3. 2,5-Diaminopyrimidine nucleoside triphosphate <=> 2,5-Diamino-6-(5'-triphosphoryl-3',4'-trihydroxy-2'-oxopentyl)-amino-4-oxopyrimidine (R05048, EC 3.5.4.16). Catalysed by GTP cyclohydrolase IB: folE2.
4. 2,5-Diamino-6-(5'-triphosphoryl-3',4'-trihydroxy-2'-oxopentyl)-amino-4-oxopyrimidine => 7,8-Dihydroneopterin 3'-triphosphate. 7,8-Dihydroneopterin 3'-triphosphate + H2O <=> 2,5-Diamino-6-(5'-triphosphoryl-3',4'-trihydroxy-2'-oxopentyl)-amino-4-oxopyrimidine (R04639, EC 3.5.4.16). Catalysed by GTP cyclohydrolase IB: folE2.
5. 7,8-Dihydroneopterin 3'-triphosphate => Dihydroneopterin phosphate. Reaction R04638. No gene is listed for this step.
6. Dihydroneopterin phosphate => 7,8-Dihydroneopterin. Reaction R04621. No gene is listed for this step.
  Alternative to steps 5-6: 7,8-Dihydroneopterin 3'-triphosphate => 7,8-Dihydroneopterin. 7,8-Dihydroneopterin 3'-triphosphate + 3 H2O <=> 7,8-Dihydroneopterin + 3 Orthophosphate (R04620, EC 3.1.3.1). Catalysed by alkaline phosphatase: phoB (MCCS_10180).
7. 7,8-Dihydroneopterin => 6-(Hydroxymethyl)-7,8-dihydropterin. 7,8-Dihydroneopterin <=> Glycolaldehyde + 6-(Hydroxymethyl)-7,8-dihydropterin (R03504, EC 4.1.2.25). Catalysed by 7,8-dihydroneopterin aldolase/epimerase/oxygenase: folB (MCCS_24630).
8. 6-(Hydroxymethyl)-7,8-dihydropterin => 6-Hydroxymethyl-7,8-dihydropterin diphosphate. ATP + 6-(Hydroxymethyl)-7,8-dihydropterin <=> AMP + 6-Hydroxymethyl-7,8-dihydropterin diphosphate (R03503, EC 2.7.6.3). Catalysed by 2-amino-4-hydroxy-6-hydroxymethyldihydropteridine diphosphokinase: folK (MCCS_24620).
9. From the product of step 7: 6-(Hydroxymethyl)-7,8-dihydropterin => Dihydropteroate. 6-(Hydroxymethyl)-7,8-dihydropterin + 4-Aminobenzoate <=> Dihydropteroate + H2O (R03066, EC 2.5.1.15). Catalysed by dihydropteroate synthase: folP (MCCS_24640).
10. From the product of step 8: 6-Hydroxymethyl-7,8-dihydropterin diphosphate => Dihydropteroate. 6-Hydroxymethyl-7,8-dihydropterin diphosphate + 4-Aminobenzoate <=> Diphosphate + Dihydropteroate (R03067, EC 2.5.1.15). Catalysed by dihydropteroate synthase: folP.
11. Dihydropteroate => Dihydrofolate. ATP + Dihydropteroate + L-Glutamate <=> ADP + Orthophosphate + Dihydrofolate (R02237, EC 6.3.2.12, 6.3.2.17). Catalysed by dihydrofolate synthase / folylpolyglutamate synthase: fgs (MCCS_16950).
12. Dihydrofolate <=> Tetrahydrofolate. Tetrahydrofolate + NAD+ <=> Dihydrofolate + NADH + H+ (R00936, EC 1.5.1.3). Catalysed by dihydrofolate reductase: folA (MCCS_12620). Alternatively: Tetrahydrofolate + NADP+ <=> Dihydrofolate + NADPH + H+ (R00939, EC 1.5.1.3). Catalysed by dihydrofolate reductase: folA.

Pyrimidine ribonucleotide biosynthesis, UMP => UDP/UTP,CDP/CTP (module M00052, complete in this genome):
1. UMP <=> UDP. ATP + UMP <=> ADP + UDP (R00158, EC 2.7.4.22). Catalysed by uridylate kinase: pyrH (MCCS_10830).
2. UDP <=> UTP. ATP + UDP <=> ADP + UTP (R00156, EC 2.7.4.6). Catalysed by nucleoside-diphosphate kinase: ndk (MCCS_13070).
3. UTP => CTP. ATP + UTP + Ammonia <=> ADP + Orthophosphate + CTP (R00571, EC 6.3.4.2). Catalysed by CTP synthase: pyrG (MCCS_22970). Alternatively: ATP + UTP + L-Glutamine + H2O <=> ADP + Orthophosphate + CTP + L-Glutamate (R00573, EC 6.3.4.2). Catalysed by CTP synthase: pyrG.
4. CTP <=> CDP. ATP + CDP <=> ADP + CTP (R00570, EC 2.7.4.6). Catalysed by nucleoside-diphosphate kinase: ndk.

NAD biosynthesis, aspartate => quinolinate => NAD (module M00115, complete in this genome):
1. L-Aspartate => Iminoaspartate. L-Aspartate + Oxygen <=> Iminoaspartate + Hydrogen peroxide (R00481, EC 1.4.3.16). Catalysed by L-aspartate oxidase: nadB (MCCS_04560).
2. Iminoaspartate => Quinolinate. Quinolinate + 2 H2O + Orthophosphate <=> Iminoaspartate + Glycerone phosphate (R04292, EC 2.5.1.72). Catalysed by quinolinate synthase: nadA (MCCS_04580).
3. Quinolinate => Nicotinate D-ribonucleotide. Nicotinate D-ribonucleotide + Diphosphate + CO2 <=> Quinolinate + 5-Phospho-alpha-D-ribose 1-diphosphate (R03348, EC 2.4.2.19). Catalysed by nicotinate-nucleotide pyrophosphorylase (carboxylating): nadC (MCCS_04570).
4. Nicotinate D-ribonucleotide => Deamino-NAD+. ATP + Nicotinate D-ribonucleotide <=> Diphosphate + Deamino-NAD+ (R03005, EC 2.7.7.18). Catalysed by nicotinate-nucleotide adenylyltransferase: nadD (MCCS_15750).
5. Deamino-NAD+ => NAD+. ATP + Deamino-NAD+ + Ammonia <=> AMP + Diphosphate + NAD+ (R00189, EC 6.3.1.5). Catalysed by NAD+ synthase: nadE (MCCS_21070).

Pantothenate biosynthesis, valine/L-aspartate => pantothenate (module M00119, complete in this genome):
1. L-Valine <=> 3-Methyl-2-oxobutanoic acid. L-Valine + 2-Oxoglutarate <=> 3-Methyl-2-oxobutanoic acid + L-Glutamate (R01214, EC 2.6.1.42). Catalysed by branched-chain amino acid aminotransferase: ilvE (MCCS_24020).
2. 3-Methyl-2-oxobutanoic acid => 2-Dehydropantoate. 5,10-Methylenetetrahydrofolate + 3-Methyl-2-oxobutanoic acid + H2O <=> Tetrahydrofolate + 2-Dehydropantoate (R01226, EC 2.1.2.11). Catalysed by 3-methyl-2-oxobutanoate hydroxymethyltransferase: panB (MCCS_11490).
3. 2-Dehydropantoate => (R)-Pantoate. (R)-Pantoate + NADP+ <=> 2-Dehydropantoate + NADPH + H+ (R02472, EC 1.1.1.169). Catalysed by 2-dehydropantoate 2-reductase: panE (MCCS_01250), MCCS_11480.
4. New starting compound: L-Aspartate => beta-Alanine. L-Aspartate <=> beta-Alanine + CO2 (R00489, EC 4.1.1.11). Catalysed by aspartate 1-decarboxylase: panD (MCCS_11510).
5. (R)-Pantoate + beta-Alanine => Pantothenate. ATP + (R)-Pantoate + beta-Alanine <=> AMP + Diphosphate + Pantothenate (R02473, EC 6.3.2.1). Catalysed by pantoate--beta-alanine ligase: panC (MCCS_11500).

Coenzyme A biosynthesis, pantothenate => CoA (module M00120, complete in this genome):
1. Pantothenate => D-4'-Phosphopantothenate. ATP + Pantothenate <=> ADP + D-4'-Phosphopantothenate (R03018, EC 2.7.1.33). Catalysed by type II pantothenate kinase: coaW (MCCS_23000).
2. D-4'-Phosphopantothenate => (R)-4'-Phosphopantothenoyl-L-cysteine. CTP + D-4'-Phosphopantothenate + L-Cysteine <=> CMP + Diphosphate + (R)-4'-Phosphopantothenoyl-L-cysteine (R04231, EC 6.3.2.5). Catalysed by phosphopantothenoylcysteine decarboxylase / phosphopantothenate---cysteine ligase: coaBC (MCCS_10240).
3. (R)-4'-Phosphopantothenoyl-L-cysteine => Pantetheine 4'-phosphate. (R)-4'-Phosphopantothenoyl-L-cysteine <=> Pantetheine 4'-phosphate + CO2 (R03269, EC 4.1.1.36). Catalysed by phosphopantothenoylcysteine decarboxylase / phosphopantothenate---cysteine ligase: coaBC.
4. Pantetheine 4'-phosphate => Dephospho-CoA. ATP + Pantetheine 4'-phosphate <=> Diphosphate + Dephospho-CoA (R03035, EC 2.7.7.3). Catalysed by pantetheine-phosphate adenylyltransferase: coaD (MCCS_09740).
5. Dephospho-CoA => CoA. ATP + Dephospho-CoA <=> ADP + CoA (R00130, EC 2.7.1.24). Catalysed by dephospho-CoA kinase: coaE (MCCS_17690).

Molybdenum cofactor biosynthesis, GTP => molybdenum cofactor (module M00880, complete in this genome):
1. GTP => (8S)-3',8-Cyclo-7,8-dihydroguanosine 5'-triphosphate. GTP + S-Adenosyl-L-methionine + Reduced acceptor <=> (8S)-3',8-Cyclo-7,8-dihydroguanosine 5'-triphosphate + 5'-Deoxyadenosine + L-Methionine + Acceptor (R09394, EC 4.1.99.22). Catalysed by GTP 3',8-cyclase: moaA (MCCS_02700).
2. (8S)-3',8-Cyclo-7,8-dihydroguanosine 5'-triphosphate => Precursor Z. (8S)-3',8-Cyclo-7,8-dihydroguanosine 5'-triphosphate + H2O <=> Precursor Z + Diphosphate (R11372, EC 4.6.1.17). Catalysed by cyclic pyranopterin monophosphate synthase: moaC (MCCS_02640).
3. Precursor Z => Molybdopterin. Precursor Z + 2 Thiocarboxy-[sulfur-carrier protein] <=> Molybdopterin + 2 Sulfur-carrier protein (R09395, EC 2.8.1.12). Catalysed by molybdopterin synthase catalytic subunit: moaE (MCCS_02670).
4. Molybdopterin => Adenylated molybdopterin. ATP + Molybdopterin <=> Diphosphate + Adenylated molybdopterin (R09726, EC 2.7.7.75). Catalysed by molybdopterin adenylyltransferase: moaB (MCCS_02630).
5. Adenylated molybdopterin => Molybdoenzyme molybdenum cofactor. Adenylated molybdopterin + Molybdate <=> Molybdoenzyme molybdenum cofactor + AMP + H2O (R09735, EC 2.10.1.1). Catalysed by molybdopterin molybdotransferase: moeA (MCCS_02650).

Adenine ribonucleotide biosynthesis, IMP => ADP,ATP (module M00049, complete in this genome):
1. IMP => N6-(1,2-Dicarboxyethyl)-AMP. GTP + IMP + L-Aspartate <=> GDP + Orthophosphate + N6-(1,2-Dicarboxyethyl)-AMP (R01135, EC 6.3.4.4). Catalysed by adenylosuccinate synthase: purA (MCCS_00220).
2. N6-(1,2-Dicarboxyethyl)-AMP => AMP. N6-(1,2-Dicarboxyethyl)-AMP <=> Fumarate + AMP (R01083, EC 4.3.2.2). Catalysed by adenylosuccinate lyase: purB (MCCS_21040).
3. AMP => ADP. ATP + AMP <=> 2 ADP (R00127, EC 2.7.4.3). Catalysed by adenylate kinase: adk (MCCS_03410).
4. ADP => ATP. ATP + NDP <=> ADP + Nucleoside triphosphate (R00331, EC 2.7.4.6). Catalysed by nucleoside-diphosphate kinase: ndk.

C1-unit interconversion, prokaryotes (module M00140, complete in this genome):
1. Tetrahydrofolate => 5,10-Methylenetetrahydrofolate. 5,10-Methylenetetrahydrofolate + Glycine + H2O <=> Tetrahydrofolate + L-Serine (R00945, EC 2.1.2.1). Catalysed by glycine hydroxymethyltransferase: glyA (MCCS_22810).
2. 5,10-Methylenetetrahydrofolate <=> 5,10-Methenyltetrahydrofolate. 5,10-Methylenetetrahydrofolate + NADP+ <=> 5,10-Methenyltetrahydrofolate + NADPH (R01220, EC 1.5.1.5). Catalysed by methylenetetrahydrofolate dehydrogenase (NADP+) / methenyltetrahydrofolate cyclohydrolase: folD (MCCS_09040).
3. 5,10-Methenyltetrahydrofolate <=> 10-Formyltetrahydrofolate. 5,10-Methenyltetrahydrofolate + H2O <=> 10-Formyltetrahydrofolate + H+ (R01655, EC 3.5.4.9). Catalysed by methylenetetrahydrofolate dehydrogenase (NADP+) / methenyltetrahydrofolate cyclohydrolase: folD.
4. 10-Formyltetrahydrofolate => Tetrahydrofolate. Tetrahydrofolate + Formate + ATP <=> ADP + Orthophosphate + 10-Formyltetrahydrofolate (R00943, EC 6.3.4.3). Catalysed by formate--tetrahydrofolate ligase: fhs (MCCS_18180).

Lipoic acid biosynthesis, animals and bacteria, octanoyl-ACP => dihydrolipoyl-H => dihydrolipoyl-E2 (module M00883, complete in this genome):
1. Octanoyl-[acp] => [Glycine cleavage system H]-N6-octanoyl-L-lysine. Octanoyl-[acp] + Glycine cleavage system H <=> [Glycine cleavage system H]-N6-octanoyl-L-lysine + Acyl-carrier protein (R12428, EC 2.3.1.181). Catalysed by lipoyl(octanoyl) transferase: lipM (MCCS_13700).
2. [Glycine cleavage system H]-N6-octanoyl-L-lysine => Dihydrolipoylprotein. [Glycine cleavage system H]-N6-octanoyl-L-lysine + [Fe-S] cluster scaffold protein carrying a [4Fe-4S]2+ cluster + 2 S-Adenosyl-L-methionine + 2 Reduced [2Fe-2S] ferredoxin + 8 H+ <=> Dihydrolipoylprotein + [Fe-S] cluster scaffold protein + 2 Hydrogen sulfide + 4 Fe2+ + 2 L-Methionine + 2 5'-Deoxyadenosine + 2 Oxidized [2Fe-2S] ferredoxin (R12424, EC 2.8.1.8). Catalysed by lipoyl synthase: lipA (MCCS_07650).
3. Dihydrolipoylprotein => Enzyme N6-(dihydrolipoyl)lysine. Dihydrolipoylprotein + Lipoyl-carrier protein E2 <=> Glycine cleavage system H + Enzyme N6-(dihydrolipoyl)lysine (R12432, EC 2.3.1.204). Catalysed by lipoyl-[GcvH]:protein N-lipoyltransferase: lipL (MCCS_23790).

Heme biosynthesis, plants and bacteria, glutamate => heme (module M00121, partly present):
1. L-Glutamate => L-Glutamyl-tRNA(Glu). tRNA(Glu) + L-Glutamate + ATP <=> L-Glutamyl-tRNA(Glu) + Diphosphate + AMP (R05578, EC 6.1.1.24). Catalysed by nondiscriminating glutamyl-tRNA synthetase: gltX (MCCS_24330).
2. L-Glutamyl-tRNA(Glu) => (S)-4-Amino-5-oxopentanoate. Reaction R04109 (hemA), as in step 1 of module M00926.
3. (S)-4-Amino-5-oxopentanoate => 5-Aminolevulinate. Reaction R02272 (hemL1_1, hemL1_2), as in step 2 of module M00926.
4. 5-Aminolevulinate => Porphobilinogen. Reaction R00036 (hemB), as in step 3 of module M00926.
5. Porphobilinogen => Hydroxymethylbilane. Reaction R00084 (hemC), as in step 4 of module M00926.
6. Hydroxymethylbilane => Uroporphyrinogen III. Reaction R03165 (MCCS_17020), as in step 5 of module M00926.
